A KEGG organism pathway
Organism: Shewanella sp. W3-18-1 (Prokaryotes > Bacteria > other Gammaproteobacteria > Shewanella)
Derived from the reference map by orthology, which does not show that the pathway is active here.

## Reaction sequence 1
(1) Pyruvate + Thiamin diphosphate => 2-(alpha-Hydroxyethyl)thiamine diphosphate. Pyruvate + Thiamin diphosphate <=> 2-(alpha-Hydroxyethyl)thiamine diphosphate + CO2 (R00014, EC 1.2.4.1). Catalysed by pyruvate dehydrogenase E1 component: Sputw3181_0526.
(2) 2-(alpha-Hydroxyethyl)thiamine diphosphate + Enzyme N6-(lipoyl)lysine <=> [Dihydrolipoyllysine-residue acetyltransferase] S-acetyldihydrolipoyllysine + Thiamin diphosphate (R03270, EC 1.2.4.1). Catalysed by pyruvate dehydrogenase E1 component: Sputw3181_0526.
(3) [Dihydrolipoyllysine-residue acetyltransferase] S-acetyldihydrolipoyllysine <=> Acetyl-CoA + Enzyme N6-(dihydrolipoyl)lysine. Acetyl-CoA + Enzyme N6-(dihydrolipoyl)lysine <=> CoA + [Dihydrolipoyllysine-residue acetyltransferase] S-acetyldihydrolipoyllysine (R02569, EC 2.3.1.12). Catalysed by pyruvate dehydrogenase E2 component (dihydrolipoyllysine-residue acetyltransferase): Sputw3181_0527.
  Alternative to steps 1-3: Pyruvate => Acetyl-CoA. Pyruvate + CoA + NAD+ <=> Acetyl-CoA + CO2 + NADH + H+ (R00209, EC 1.2.1.104). Catalysed by pyruvate dehydrogenase E1 component: Sputw3181_0526; dihydrolipoyl dehydrogenase: Sputw3181_0528; pyruvate dehydrogenase E2 component (dihydrolipoyllysine-residue acetyltransferase): Sputw3181_0527.
(4) Enzyme N6-(dihydrolipoyl)lysine <=> Enzyme N6-(lipoyl)lysine. Enzyme N6-(dihydrolipoyl)lysine + NAD+ <=> Enzyme N6-(lipoyl)lysine + NADH + H+ (R07618, EC 1.8.1.4). Catalysed by dihydrolipoyl dehydrogenase: Sputw3181_0528.

## Reaction sequence 2
(1) Acetyl-CoA <=> Acetyl phosphate. Acetyl-CoA + Orthophosphate <=> CoA + Acetyl phosphate (R00230, EC 2.3.1.8). Catalysed by phosphate acetyltransferase: Sputw3181_1627.
(2) Acetyl phosphate <=> Acetate. ATP + Acetate <=> ADP + Acetyl phosphate (R00315, EC 2.7.2.1). Catalysed by acetate kinase: Sputw3181_1628.

## Reaction sequence 3
(1) Phosphoenolpyruvate + CO2 => Oxaloacetate. Orthophosphate + Oxaloacetate <=> H2O + Phosphoenolpyruvate + CO2 (R00345, EC 4.1.1.31). Catalysed by phosphoenolpyruvate carboxylase: Sputw3181_3861.
(2) Oxaloacetate <=> (S)-Malate. (S)-Malate + NAD+ <=> Oxaloacetate + NADH + H+ (R00342, EC 1.1.1.37). Catalysed by malate dehydrogenase: Sputw3181_0722.

## Further reactions
  (S)-Malate <=> Pyruvate + CO2. (S)-Malate + NADP+ <=> Pyruvate + CO2 + NADPH + H+ (R00216, EC 1.1.1.40). Catalysed by malate dehydrogenase (oxaloacetate-decarboxylating)(NADP+): Sputw3181_3618.
  Pyruvate <=> Phosphoenolpyruvate. ATP + Pyruvate + H2O <=> AMP + Phosphoenolpyruvate + Orthophosphate (R00199, EC 2.7.9.2). Catalysed by pyruvate, water dikinase: Sputw3181_1765.
  Phosphoenolpyruvate => Pyruvate. ATP + Pyruvate <=> ADP + Phosphoenolpyruvate (R00200, EC 2.7.1.40). Catalysed by pyruvate kinase: Sputw3181_2144.
  Acetyl phosphate => Acetate. Acetyl phosphate + H2O <=> Acetate + Orthophosphate (R00317, EC 3.6.1.7). Catalysed by acylphosphatase: Sputw3181_1851.
  Acetyl-CoA + Formate <=> Pyruvate. Acetyl-CoA + Formate <=> CoA + Pyruvate (R00212, EC 2.3.1.54). Catalysed by formate C-acetyltransferase: Sputw3181_1631.
  Acetate <=> Acetyl adenylate. ATP + Acetate <=> Diphosphate + Acetyl adenylate (R00316, EC 6.2.1.1). Catalysed by acetyl-CoA synthetase: Sputw3181_1659.
  Acetyl adenylate <=> Acetyl-CoA. Acetyl adenylate + CoA <=> AMP + Acetyl-CoA (R00236, EC 6.2.1.1). Catalysed by acetyl-CoA synthetase: Sputw3181_1659.
  Acetyl-CoA => Acetoacetyl-CoA. 2 Acetyl-CoA <=> CoA + Acetoacetyl-CoA (R00238, EC 2.3.1.9). Catalysed by acetyl-CoA C-acetyltransferase: Sputw3181_2704.
  Acetyl-CoA => (S)-Malate. (S)-Malate + CoA <=> Acetyl-CoA + H2O + Glyoxylate (R00472, EC 2.3.3.9). Catalysed by malate synthase: Sputw3181_2866.
  (S)-Malate <=> Pyruvate. (S)-Malate + NAD+ <=> Pyruvate + CO2 + NADH + H+ (R00214, EC 1.1.1.38). Catalysed by malate dehydrogenase (oxaloacetate-decarboxylating): Sputw3181_3391.
  Acetyl-CoA => alpha-Isopropylmalate. alpha-Isopropylmalate + CoA <=> Acetyl-CoA + 3-Methyl-2-oxobutanoic acid + H2O (R01213, EC 2.3.3.13). Catalysed by 2-isopropylmalate synthase: Sputw3181_0374.
  (R)-Lactate => Pyruvate. (R)-Lactate + Acceptor <=> Pyruvate + Reduced acceptor (R00297, EC 1.1.99.6). Catalysed by D-lactate dehydrogenase: Sputw3181_2835.
  (R)-Lactate <=> Pyruvate. (R)-Lactate + NAD+ <=> Pyruvate + NADH + H+ (R00704, EC 1.1.1.28). Catalysed by D-lactate dehydrogenase: Sputw3181_3268.
  Oxaloacetate <=> Phosphoenolpyruvate. ATP + Oxaloacetate <=> ADP + Phosphoenolpyruvate + CO2 (R00341, EC 4.1.1.49). Catalysed by phosphoenolpyruvate carboxykinase (ATP): Sputw3181_3708.
  Phosphoenolpyruvate => Pyruvate. Nucleoside triphosphate + Pyruvate <=> NDP + Phosphoenolpyruvate (R02320, EC 2.7.1.40). Catalysed by pyruvate kinase: Sputw3181_2144.
  Oxaloacetate => Pyruvate. Oxaloacetate + 2 Sodium cation <=> Pyruvate + CO2 + 2 Sodium cation (R12212, EC 7.2.4.2). Catalysed by oxaloacetate decarboxylase (Na+ extruding) subunit alpha: Sputw3181_3135; oxaloacetate decarboxylase (Na+ extruding) subunit gamma: Sputw3181_3136; carboxybiotin decarboxylase: Sputw3181_3134.
  (S)-Malate <=> Fumarate. (S)-Malate <=> Fumarate + H2O (R01082, EC 4.2.1.2). Catalysed by fumarate hydratase, class I: Sputw3181_0198, Sputw3181_2218; fumarate hydratase, class II: Sputw3181_3574.
  Fumarate => Succinate. Quinone + Succinate <=> Hydroquinone + Fumarate (R02164, EC 1.3.5.1). Catalysed by succinate dehydrogenase flavoprotein subunit: Sputw3181_0500; succinate dehydrogenase flavoprotein subunit: Sputw3181_0204; succinate dehydrogenase iron-sulfur subunit: Sputw3181_0203; succinate dehydrogenase subunit C: Sputw3181_0202; succinate dehydrogenase subunit D: Sputw3181_0201; succinate dehydrogenase iron-sulfur subunit: Sputw3181_0501; succinate dehydrogenase subunit C: Sputw3181_0499, Sputw3181_0498.
  Fumarate => Succinate. Succinate + 2 Ferricytochrome c <=> Fumarate + 2 Ferrocytochrome c (R13137, EC 1.3.2.4). Catalysed by fumarate reductase (cytochrome): Sputw3181_3267.
  Acetaldehyde <=> Acetyl-CoA. Acetaldehyde + CoA + NAD+ <=> Acetyl-CoA + NADH + H+ (R00228, EC 1.2.1.10). Catalysed by acetaldehyde dehydrogenase / alcohol dehydrogenase: Sputw3181_2214.
  Acetaldehyde <=> Acetate. Acetaldehyde + NADP+ + H2O <=> Acetate + NADPH + H+ (R00711, EC 1.2.1.-). Catalysed by aldehyde dehydrogenase: Sputw3181_0214.
  Ethanol <=> Acetaldehyde. Ethanol + NAD+ <=> Acetaldehyde + NADH + H+ (R00754, EC 1.1.1.1). Catalysed by S-(hydroxymethyl)glutathione dehydrogenase / alcohol dehydrogenase: Sputw3181_1835; acetaldehyde dehydrogenase / alcohol dehydrogenase: Sputw3181_2214; alcohol dehydrogenase: Sputw3181_2860.
  (R)-S-Lactoylglutathione => (R)-Lactate. (R)-S-Lactoylglutathione + H2O <=> Glutathione + (R)-Lactate (R01736, EC 3.1.2.6). Catalysed by hydroxyacylglutathione hydrolase: Sputw3181_2249, Sputw3181_1580.
  (R)-S-Lactoylglutathione <=> Methylglyoxal. (R)-S-Lactoylglutathione <=> Glutathione + Methylglyoxal (R02530, EC 4.4.1.5). Catalysed by lactoylglutathione lyase: Sputw3181_1911.

Name of this pathway: Pyruvate metabolism - Shewanella sp. W3-18-1
KEGG pathway shw00620
Class: Metabolism > Carbohydrate metabolism

## Modules complete in this genome
  Phosphate acetyltransferase-acetate kinase pathway, acetyl-CoA => acetate (M00579)
  CAM (Crassulacean acid metabolism), dark (M00168)
  Pyruvate oxidation, pyruvate => acetyl-CoA (M00307)
